Heme synthesis in Enterococcus faecalis TX2141
Subsystem of AGORA2 Enterococcus faecalis TX2141, a genome-scale metabolic model of Enterococcus faecalis TX2141, version 2.01. It holds 7 reactions and 2 genes.

- Fe2+ + Protoporphyrin -> 2 H+ + Protoheme in the cytosol. Ferrochelatase, Cytosol, encoded by HMPREF9495_RS16940.
- L-Glutamate 1-semialdehyde <-> 5-Amino-4-oxopentanoate in the cytosol. glutamate-1-semialdehyde aminotransferase (EC 5.4.3.8), no gene assigned.
- 2 5-Amino-4-oxopentanoate -> 2 H2O + H+ + Porphobilinogen in the cytosol. Porphobilinogen Synthase (EC 4.2.1.24), no gene assigned.
- H2O + 4 Porphobilinogen -> Hydroxymethylbilane + 4 Ammonium in the cytosol. Hydroxymethylbilane Synthase (EC 2.5.1.61, 4.3.1.8), no gene assigned.
- Hydroxymethylbilane -> H2O + Uroporphyrinogen III in the cytosol. Uroporphyrinogen-Iii Synthase (EC 4.2.1.75), no gene assigned.
- 4 H+ + Uroporphyrinogen III -> 4 CO2 + Coproporphyrinogen III in the cytosol. Uroporphyrinogen Decarboxylase (Uroporphyrinogen Iii) (EC 4.1.1.37), no gene assigned.
- Coproporphyrinogen III + 2 H+ + O2 -> 2 CO2 + 2 H2O + Protoporphyrinogen IX in the cytosol. Coproporphyrinogen Oxidase (O2 Required) (EC 1.3.3.3), encoded by HMPREF9495_RS06340.